Pathway: Glycolysis / Gluconeogenesis - Salmonella enterica subsp. enterica serovar Typhi CT18
KEGG pathway sty00010
Organism: Salmonella enterica subsp. enterica serovar Typhi CT18 (Prokaryotes > Bacteria > Enterobacteria > Salmonella)
Genes are placed on KEGG's reference pathway by orthology. The organism may not use every step.
Class: Metabolism > Carbohydrate metabolism

Glycolysis is the process of converting glucose into pyruvate and generating small amounts of ATP (energy) and NADH (reducing power). It is a central pathway that produces important precursor metabolites: six-carbon compounds of glucose-6P and fructose-6P and three-carbon compounds of glycerone-P, glyceraldehyde-3P, glycerate-3P, phosphoenolpyruvate, and pyruvate. Acetyl-CoA, another important precursor metabolite, is produced by oxidative decarboxylation of pyruvate. When the enzyme genes of this pathway are examined in completely sequenced genomes, the reaction steps of three-carbon compounds from glycerone-P to pyruvate form a conserved core module, which is found in almost all organisms and which sometimes contains operon structures in bacterial genomes. Gluconeogenesis is a synthesis pathway of glucose from noncarbohydrate precursors. It is essentially a reversal of glycolysis with minor variations of alternative paths.

Glycolysis (Embden-Meyerhof pathway), glucose => pyruvate (module M00001, complete in this genome)
(1) alpha-D-Glucose => alpha-D-Glucose 6-phosphate. ATP + alpha-D-Glucose <=> ADP + alpha-D-Glucose 6-phosphate (R01786, EC 2.7.1.2). Catalysed by glucokinase: glk (STY2644).
(2) alpha-D-Glucose 6-phosphate <=> D-Fructose 6-phosphate (R13199, EC 5.3.1.9). Catalysed by glucose-6-phosphate isomerase: pgi (STY4417).
(3) D-Fructose 6-phosphate => D-Fructose 1,6-bisphosphate. ATP + D-Fructose 6-phosphate <=> ADP + D-Fructose 1,6-bisphosphate (R00756, EC 2.7.1.11). Catalysed by 6-phosphofructokinase 1: pfkA (STY3809); 6-phosphofructokinase 2: pfkB (STY1785).
(4) D-Fructose 1,6-bisphosphate <=> Glycerone phosphate + D-Glyceraldehyde 3-phosphate (R01068, EC 4.1.2.13). Catalysed by fructose-bisphosphate aldolase, class II: fba (STY3226); fructose-bisphosphate aldolase, class I: fbaB (STY2370).
(5) Glycerone phosphate <=> D-Glyceraldehyde 3-phosphate. D-Glyceraldehyde 3-phosphate <=> Glycerone phosphate (R01015, EC 5.3.1.1). Catalysed by triosephosphate isomerase (TIM): tpiA (STY3789).
(6) D-Glyceraldehyde 3-phosphate <=> 3-Phospho-D-glyceroyl phosphate. D-Glyceraldehyde 3-phosphate + Orthophosphate + NAD+ <=> 3-Phospho-D-glyceroyl phosphate + NADH + H+ (R01061, EC 1.2.1.12). Catalysed by glyceraldehyde 3-phosphate dehydrogenase (phosphorylating): gapA (STY1825).
(7) 3-Phospho-D-glyceroyl phosphate <=> 3-Phospho-D-glycerate. ATP + 3-Phospho-D-glycerate <=> ADP + 3-Phospho-D-glyceroyl phosphate (R01512, EC 2.7.2.3). Catalysed by phosphoglycerate kinase: pgk (STY3227).
(8) 3-Phospho-D-glycerate <=> 2-Phospho-D-glycerate. 2-Phospho-D-glycerate <=> 3-Phospho-D-glycerate (R01518, EC 5.4.2.11, 5.4.2.12). Catalysed by 2,3-bisphosphoglycerate-dependent phosphoglycerate mutase: gpmA (STY0804); 2,3-bisphosphoglycerate-independent phosphoglycerate mutase: STY4091; 2,3-bisphosphoglycerate-dependent phosphoglycerate mutase: gpmB (STY4932).
(9) 2-Phospho-D-glycerate <=> Phosphoenolpyruvate. 2-Phospho-D-glycerate <=> Phosphoenolpyruvate + H2O (R00658, EC 4.2.1.11). Catalysed by enolase 1/2/3: eno (STY3081).
(10) Phosphoenolpyruvate => Pyruvate. ATP + Pyruvate <=> ADP + Phosphoenolpyruvate (R00200, EC 2.7.1.40). Catalysed by pyruvate kinase: pykF (STY1744), pykA (STY2096).

Gluconeogenesis, oxaloacetate => fructose-6P (module M00003, complete in this genome)
(1) Oxaloacetate => Phosphoenolpyruvate. ATP + Oxaloacetate <=> ADP + Phosphoenolpyruvate + CO2 (R00341, EC 4.1.1.49). Catalysed by phosphoenolpyruvate carboxykinase (ATP): pckA (STY4296).
(2) Phosphoenolpyruvate <=> 2-Phospho-D-glycerate. Reaction R00658 (eno), as in step 9 of module M00001.
(3) 2-Phospho-D-glycerate <=> 3-Phospho-D-glycerate. Reaction R01518 (gpmA, STY4091, gpmB), as in step 8 of module M00001.
(4) 3-Phospho-D-glycerate <=> 3-Phospho-D-glyceroyl phosphate. Reaction R01512 (pgk), as in step 7 of module M00001.
(5) 3-Phospho-D-glyceroyl phosphate <=> D-Glyceraldehyde 3-phosphate. Reaction R01061 (gapA), as in step 6 of module M00001.
(6) D-Glyceraldehyde 3-phosphate <=> Glycerone phosphate. Reaction R01015 (tpiA), as in step 5 of module M00001.
(7) Glycerone phosphate + D-Glyceraldehyde 3-phosphate <=> D-Fructose 1,6-bisphosphate. Reaction R01068 (fba, fbaB), as in step 4 of module M00001.
(8) D-Fructose 1,6-bisphosphate => D-Fructose 6-phosphate. D-Fructose 1,6-bisphosphate + H2O <=> D-Fructose 6-phosphate + Orthophosphate (R00762, EC 3.1.3.11). Catalysed by fructose-1,6-bisphosphatase II: glpX (STY3785); fructose-1,6-bisphosphatase I: fbp (STY4774).

Pyruvate oxidation, pyruvate => acetyl-CoA (module M00307, complete in this genome)
(1) Pyruvate + Thiamin diphosphate => 2-(alpha-Hydroxyethyl)thiamine diphosphate. Pyruvate + Thiamin diphosphate <=> 2-(alpha-Hydroxyethyl)thiamine diphosphate + CO2 (R00014, EC 1.2.4.1). Catalysed by pyruvate dehydrogenase E1 component: aceE (STY0175).
(2) 2-(alpha-Hydroxyethyl)thiamine diphosphate + Enzyme N6-(lipoyl)lysine <=> [Dihydrolipoyllysine-residue acetyltransferase] S-acetyldihydrolipoyllysine + Thiamin diphosphate (R03270, EC 1.2.4.1). Catalysed by pyruvate dehydrogenase E1 component: aceE.
(3) [Dihydrolipoyllysine-residue acetyltransferase] S-acetyldihydrolipoyllysine <=> Acetyl-CoA + Enzyme N6-(dihydrolipoyl)lysine. Acetyl-CoA + Enzyme N6-(dihydrolipoyl)lysine <=> CoA + [Dihydrolipoyllysine-residue acetyltransferase] S-acetyldihydrolipoyllysine (R02569, EC 2.3.1.12). Catalysed by pyruvate dehydrogenase E2 component (dihydrolipoyllysine-residue acetyltransferase): aceF (STY0176).
* Alternative to steps 1-3: Pyruvate => Acetyl-CoA. Pyruvate + CoA + NAD+ <=> Acetyl-CoA + CO2 + NADH + H+ (R00209, EC 1.2.1.104). Catalysed by pyruvate dehydrogenase E1 component: aceE; dihydrolipoyl dehydrogenase: lpdA (STY0177); pyruvate dehydrogenase E2 component (dihydrolipoyllysine-residue acetyltransferase): aceF. Alternatively: 2 Reduced ferredoxin + Acetyl-CoA + CO2 + 2 H+ <=> 2 Oxidized ferredoxin + Pyruvate + CoA (R01196, EC 1.2.7.1). Catalysed by pyruvate-ferredoxin/flavodoxin oxidoreductase: STY1419. Alternatively: Pyruvate + CoA + Oxidized flavodoxin <=> Acetyl-CoA + CO2 + Reduced flavodoxin (R10866, EC 1.2.8.1). Catalysed by pyruvate-ferredoxin/flavodoxin oxidoreductase: STY1419.
(4) Enzyme N6-(dihydrolipoyl)lysine <=> Enzyme N6-(lipoyl)lysine. Enzyme N6-(dihydrolipoyl)lysine + NAD+ <=> Enzyme N6-(lipoyl)lysine + NADH + H+ (R07618, EC 1.8.1.4). Catalysed by dihydrolipoyl dehydrogenase: lpdA.

Further reactions
* alpha-D-Glucose <=> beta-D-Glucose (R01602, EC 5.1.3.3). Catalysed by aldose 1-epimerase: galM (STY0806).
* beta-D-Glucose => beta-D-Glucose 6-phosphate. ATP + beta-D-Glucose <=> ADP + beta-D-Glucose 6-phosphate (R01600, EC 2.7.1.2). Catalysed by glucokinase: glk.
* alpha-D-Glucose 6-phosphate <=> beta-D-Glucose 6-phosphate (R02739, EC 5.3.1.9). Catalysed by glucose-6-phosphate isomerase: pgi.
* alpha-D-Glucose 6-phosphate <=> beta-D-Fructose 6-phosphate (R02740, EC 5.3.1.9). Catalysed by glucose-6-phosphate isomerase: pgi.
* Pyruvate <=> Phosphoenolpyruvate. ATP + Pyruvate + H2O <=> AMP + Phosphoenolpyruvate + Orthophosphate (R00199, EC 2.7.9.2). Catalysed by pyruvate, water dikinase: ppsA (STY1761).
* Acetate => Acetyl-CoA. ATP + Acetate + CoA <=> AMP + Diphosphate + Acetyl-CoA (R00235, EC 6.2.1.1). Catalysed by acetyl-CoA synthetase: acs (STY4473).
* Acetaldehyde <=> Acetate. Acetaldehyde + NADP+ + H2O <=> Acetate + NADPH + H+ (R00711, EC 1.2.1.-). Catalysed by aldehyde dehydrogenase: aldB (STY4116).
* Ethanol <=> Acetaldehyde. Ethanol + NAD+ <=> Acetaldehyde + NADH + H+ (R00754, EC 1.1.1.1). Catalysed by alcohol dehydrogenase: STY3830; alcohol dehydrogenase: eutG (STY2698); acetaldehyde dehydrogenase / alcohol dehydrogenase: adh (STY1302); alcohol dehydrogenase, propanol-preferring: adhP (STY1493).
* D-Glucose 1-phosphate => alpha-D-Glucose. D-Glucose 1-phosphate + H2O <=> alpha-D-Glucose + Orthophosphate (R00947, EC 3.1.3.10). Catalysed by glucose-1-phosphatase: agp (STY1153); glucose-1-phosphatase: yihX (STY3852).
* D-Glucose 1-phosphate <=> alpha-D-Glucose 6-phosphate (R00959, EC 5.4.2.2). Catalysed by phosphoglucomutase: pgm (STY0736).
* D-Glucose => alpha-D-Glucose 6-phosphate. Protein N(pi)-phospho-L-histidine + D-Glucose <=> Protein histidine + alpha-D-Glucose 6-phosphate (R02738, EC 2.7.1.199). Catalysed by sugar PTS system EIIA component: crr (STY2670); glucose PTS system EIICB or EIICBA component: ptsG (STY1242).
* Salicin => Salicin 6-phosphate. Protein N(pi)-phospho-L-histidine + Salicin <=> Protein histidine + Salicin 6-phosphate (R04394, EC 2.7.1.-). Catalysed by sugar PTS system EIIA component: crr.
* Salicin 6-phosphate => beta-D-Glucose 6-phosphate. Salicin 6-phosphate + H2O <=> Salicyl alcohol + beta-D-Glucose 6-phosphate (R05134, EC 3.2.1.86). Catalysed by 6-phospho-beta-glucosidase: celF (STY1797); 6-phospho-beta-glucosidase: bglA (STY3207), STY4009.
* Arbutin => Arbutin 6-phosphate. Protein N(pi)-phospho-L-histidine + Arbutin <=> Protein histidine + Arbutin 6-phosphate (R05132, EC 2.7.1.-). Catalysed by sugar PTS system EIIA component: crr.
* Arbutin 6-phosphate => beta-D-Glucose 6-phosphate. Arbutin 6-phosphate + H2O <=> Hydroquinone + beta-D-Glucose 6-phosphate (R05133, EC 3.2.1.86). Catalysed by 6-phospho-beta-glucosidase: celF; 6-phospho-beta-glucosidase: bglA, STY4009.

Compounds on the reference map, across all species
Pyruvate; Acetyl-CoA; D-Glucose; Acetate; Oxaloacetate; Thiamin diphosphate; Phosphoenolpyruvate; Acetaldehyde; D-Fructose 6-phosphate; D-Glucose 1-phosphate; Glycerone phosphate; D-Glyceraldehyde 3-phosphate; (S)-Lactate; 3-Phospho-D-glycerate; beta-D-Glucose; 3-Phospho-D-glyceroyl phosphate; alpha-D-Glucose; D-Fructose 1,6-bisphosphate; Ethanol; 2-Phospho-D-glycerate; alpha-D-Glucose 6-phosphate; 2,3-Bisphospho-D-glycerate; beta-D-Glucose 6-phosphate; Salicin; 2-(alpha-Hydroxyethyl)thiamine diphosphate; Arbutin; Arbutin 6-phosphate; Salicin 6-phosphate; Enzyme N6-(lipoyl)lysine; Enzyme N6-(dihydrolipoyl)lysine; [Dihydrolipoyllysine-residue acetyltransferase] S-acetyldihydrolipoyllysine

Modules complete in this genome
* Glycolysis, core module involving three-carbon compounds (M00002)
* Gluconeogenesis, oxaloacetate => fructose-6P (M00003)
* Glycolysis (Embden-Meyerhof pathway), glucose => pyruvate (M00001)
* Pyruvate oxidation, pyruvate => acetyl-CoA (M00307)

Related pathways
* Citrate cycle (TCA cycle); Pentose phosphate pathway; Starch and sucrose metabolism; Pyruvate metabolism; Propanoate metabolism
